One subsystem of Model Exported from COBRA Toolbox (emilpaulitz/PCM), a genome-scale metabolic model of an organism or community that the file does not name: 4 reactions.

1. phospholipase D, EC 3.1.4.4
   H2O, water [cytosol] + [GP0101] PC(16:0/18:2(9Z,12Z)) [outerChloroplastEnvelopeMembrane] + 0.447034 prot_standard [chloroplast] -> H+, proton [cytosol] + Choline [cytosol] + [GP1001] PA(16:0/18:2(9Z,12Z)), eukaryotic [outerChloroplastEnvelopeMembrane]

2. phospholipase D, EC 3.1.4.4
   H2O, water [cytosol] + [GP0101] PC(18:2(9Z,12Z)/18:2(9Z,12Z)) [outerChloroplastEnvelopeMembrane] + 0.447034 prot_standard [chloroplast] -> H+, proton [cytosol] + Choline [cytosol] + [GP1001] PA(18:2(9Z,12Z)/18:2(9Z,12Z)) [outerChloroplastEnvelopeMembrane]

3. sn-Glycerol-3-phosphate:NAD+ 2-oxidoreductase, EC 1.1.1.8
   NADH + H+, proton + glycerone phosphate + 0.447034 prot_standard -> sn-Glycerol 3-phosphate + NAD+  (chloroplast)

4. sn-glycerol-3-phosphate:NADP+ 2-oxidoreductase, EC 1.1.1.94
   NADP+ + sn-Glycerol 3-phosphate + 0.447034 prot_standard -> NADPH + H+, proton + glycerone phosphate  (chloroplast)
   Note: Evidence and GPR from Uniprot or BRENDA

Subsystem: glycerophospholipid metabolism